AGORA2 Staphylococcus aureus ST228 15532: Glycerophospholipid metabolism (part 1 of 2)
Organism: Staphylococcus aureus ST228 15532
157 reactions and 22 genes.

- 1,2-Dianteisoheptadecanoyl-sn-glycerol + UDPglucose <=> proton + Monoglucosyl-1,2 dianteisoheptadecanoylglycerol + UDP in the cytosol. anteisoheptadecanoyl-UDP-glucosyltransferase (monoglucosyl), encoded by Staphylococcus_aureus_ST228_15532__.RAST.CDS.884.
- Monoglucosyl-1,2 dianteisoheptadecanoylglycerol + UDPglucose <=> Diglucosyl-1,2 dianteisoheptadecanoylglycerol + proton + UDP in the cytosol. anteisoheptadecanoyl-UDP-glucosyltransferase (diglucosyl), encoded by Staphylococcus_aureus_ST228_15532__.RAST.CDS.884.
- 14-methyl-hexa-decanoyl-ACP + Coenzyme A <=> acyl carrier protein + fa12coa,Anteiso-C17:0 CoA Anteisoheptadecanoyl-CoA in the cytosol. 14-methyl-hexa-decanoyl-ACP[acyl-carrier-protein] transferase (EC 2.3.1.180), encoded by Staphylococcus_aureus_ST228_15532__.RAST.CDS.1100.
- 2-methylbutanoyl-CoA(4-) + acyl carrier protein <=> 2-methylbutanoyl-ACP,2-methylbutyryl-ACP + Coenzyme A in the cytosol. 2-methylbutanoyl-CoA[acyl-carrier-protein] transferase (EC 2.3.1.180), encoded by Staphylococcus_aureus_ST228_15532__.RAST.CDS.1100.
- 12-methyl-tetra-decanoyl-ACP + Coenzyme A <=> acyl carrier protein + fa4coa,Anteiso-C15:0 CoA Anteisopentadecanoyl-CoA in the cytosol. 12-methyl-tetra-decanoyl-ACP[acyl-carrier-protein] transferase (EC 2.3.1.180), encoded by Staphylococcus_aureus_ST228_15532__.RAST.CDS.1100.
- acyl carrier protein + isobutyryl-CoA(4-) <=> 2-methylpropionyl-ACP,isobutyryl-ACP + Coenzyme A in the cytosol. 2-methylpropionyl-CoA[acyl-carrier-protein] transferase (EC 2.3.1.180), encoded by Staphylococcus_aureus_ST228_15532__.RAST.CDS.1100.
- 14-methyl-pentadecanoyl-ACP + Coenzyme A <=> acyl carrier protein + fa6coa,Iso-C16:0 CoA Isohexadecanoyl-CoA in the cytosol. 14-methyl-pentadecanoyl-ACP[acyl-carrier-protein] transferase (EC 2.3.1.180), encoded by Staphylococcus_aureus_ST228_15532__.RAST.CDS.1100.
- 15-methyl-hexa-decanoyl-ACP + Coenzyme A <=> acyl carrier protein + fa11coa, Iso-C17:0 CoA Isoheptadecanoyl-CoA in the cytosol. 15-methyl-hexa-decanoyl-ACP[acyl-carrier-protein] transferase (EC 2.3.1.180), encoded by Staphylococcus_aureus_ST228_15532__.RAST.CDS.1100.
- 13-methyl-tetra-decanoyl-ACP + Coenzyme A <=> acyl carrier protein + fa3coa,Iso-C15:0 CoA Isopentadecanoyl-CoA in the cytosol. 13-methyl-tetra-decanoyl-ACP[acyl-carrier-protein] transferase (EC 2.3.1.180), encoded by Staphylococcus_aureus_ST228_15532__.RAST.CDS.1100.
- 12-methyl-tridecanoyl-ACP + Coenzyme A <=> acyl carrier protein + fa1coa,Iso-C14:0 CoA Isotetradecanoyl-CoA in the cytosol. 12-methyl-tridecanoyl-ACP[acyl-carrier-protein] transferase (EC 2.3.1.180), encoded by Staphylococcus_aureus_ST228_15532__.RAST.CDS.1100.
- acyl carrier protein + Isovaleryl-CoA <=> 3-methylbutanoyl-ACP,isovaleryl-ACP + Coenzyme A in the cytosol. 3-methylbutanoyl-CoA[acyl-carrier-protein] transferase (EC 2.3.1.180), encoded by Staphylococcus_aureus_ST228_15532__.RAST.CDS.1100.
- Coenzyme A + Palmitoyl-ACP (n-C16:0ACP) <=> acyl carrier protein + Palmitoyl-CoA (n-C16:0CoA) in the cytosol. hexadecanoyl-ACP[acyl-carrier-protein] transferase (EC 2.3.1.180), encoded by Staphylococcus_aureus_ST228_15532__.RAST.CDS.1100.
- Coenzyme A + Octadecanoyl-ACP (n-C18:0ACP) <=> acyl carrier protein + Stearoyl-CoA (n-C18:0CoA) in the cytosol. stearyl-ACP[acyl-carrier-protein] transferase (EC 2.3.1.180), encoded by Staphylococcus_aureus_ST228_15532__.RAST.CDS.1100.
- Coenzyme A + Myristoyl-ACP (n-C14:0ACP) <=> acyl carrier protein + Tetradecanoyl-CoA (n-C14:0CoA) in the cytosol. tetradecanoyl-ACP[acyl-carrier-protein] transferase (EC 2.3.1.180), encoded by Staphylococcus_aureus_ST228_15532__.RAST.CDS.1100.
- 1-tetradecanoyl-sn-glycerol 3-phosphate + Tetradecanoyl-CoA (n-C14:0CoA) => Coenzyme A + 1,2-ditetradecanoyl-sn-glycerol 3-phosphate in the cytosol. myristoyl-1-acylglycerol-3-phosphate O-acyltransferase (EC 2.3.1.51), encoded by Staphylococcus_aureus_ST228_15532__.RAST.CDS.1600.
- CTP + proton + 1,2-ditetradecanoyl-sn-glycerol 3-phosphate => CDP-1,2-ditetradecanoylglycerol + Diphosphate in the cytosol. CDP-diacylglycerol synthetase (n-C14:0) (EC 2.7.7.41), encoded by Staphylococcus_aureus_ST228_15532__.RAST.CDS.1131.
- CDP-1,2-ditetradecanoylglycerol + Glycerol 3-phosphate => CMP + proton + Phosphatidylglycerophosphate (ditetradecanoyl, n-C14:0) in the cytosol. Phosphatidylglycerol synthase (n-C14:0) (EC 2.7.8.5), encoded by Staphylococcus_aureus_ST228_15532__.RAST.CDS.1153.
- 1-octadecanoyl-sn-glycerol 3-phosphate + Stearoyl-CoA (n-C18:0CoA) => Coenzyme A + 1,2-dioctadecanoyl-sn-glycerol 3-phosphate in the cytosol. stearoyl-1-acylglycerol-3-phosphate O-acyltransferase (EC 2.3.1.51), encoded by Staphylococcus_aureus_ST228_15532__.RAST.CDS.1600.
- CTP + proton + 1,2-dioctadecanoyl-sn-glycerol 3-phosphate => CDP-1,2-dioctadecanoylglycerol + Diphosphate in the cytosol. CDP-diacylglycerol synthetase (n-C18:0) (EC 2.7.7.41), encoded by Staphylococcus_aureus_ST228_15532__.RAST.CDS.1131.
- CDP-1,2-dioctadecanoylglycerol + Glycerol 3-phosphate => CMP + proton + Phosphatidylglycerophosphate (dioctadecanoyl, n-C18:0) in the cytosol. Phosphatidylglycerol synthase (n-C18:0) (EC 2.7.8.5), encoded by Staphylococcus_aureus_ST228_15532__.RAST.CDS.1153.
- Water + Phosphatidylglycerophosphate (dioctadecanoyl, n-C18:0) => Phosphatidylglycerol (dioctadecanoyl, n-C18:0) + hydrogenphosphate in the cytosol. phosphatidylglycerol phosphate phosphatase (n-C18:0) (EC 3.1.3.27), no gene assigned.
- 2 Phosphatidylglycerol (dioctadecanoyl, n-C18:0) <=> cardiolipin (tetraoctadecanoyl, n-C18:0) + Glycerol in the cytosol. stearoyl-cardiolipin synthase (EC 2.7.8.-), encoded by Staphylococcus_aureus_ST228_15532__.RAST.CDS.1191 or Staphylococcus_aureus_ST228_15532__.RAST.CDS.1932.
- 2 Phosphatidylglycerol (ditetradecanoyl, n-C14:0) <=> cardiolipin (tetratetradecanoyl, n-C14:0) + Glycerol in the cytosol. myristoyl-cardiolipin synthase (EC 2.7.8.-), encoded by Staphylococcus_aureus_ST228_15532__.RAST.CDS.1191 or Staphylococcus_aureus_ST228_15532__.RAST.CDS.1932.
- 2 Phosphatidylglycerol (dihexadecanoyl, n-C16:0) <=> cardiolipin (tetrahexadecanoyl, n-C16:0) + Glycerol in the cytosol. palmitoyl-cardiolipin synthase (EC 2.7.8.-), encoded by Staphylococcus_aureus_ST228_15532__.RAST.CDS.1932 or Staphylococcus_aureus_ST228_15532__.RAST.CDS.1191.
- 2 Phosphatidylglycerol (12-methyl-tetradecanoyl, anteiso-C15) <=> cardiolipin (12-methyl-tetradecanoyl, anteiso-C15) + Glycerol in the cytosol. anteisopentadecanoyl-cardiolipin synthase (EC 2.7.8.-), encoded by Staphylococcus_aureus_ST228_15532__.RAST.CDS.1191 or Staphylococcus_aureus_ST228_15532__.RAST.CDS.1932.
- 2 Phosphatidylglycerol (14-methyl-hexadecanoyl, anteiso-C17) <=> cardiolipin (14-methyl-hexadecanoyl, anteiso-C17) + Glycerol in the cytosol. anteisoheptadecanoyl-cardiolipin synthase (EC 2.7.8.-), encoded by Staphylococcus_aureus_ST228_15532__.RAST.CDS.1932 or Staphylococcus_aureus_ST228_15532__.RAST.CDS.1191.
- 2 Phosphatidylglycerol (12-methyltridecanoyl, iso-C14) <=> cardiolipin (12-methyl-tridecanoyl, iso-C14) + Glycerol in the cytosol. isotetradecanoyl-cardiolipin synthase (EC 2.7.8.-), encoded by Staphylococcus_aureus_ST228_15532__.RAST.CDS.1191 or Staphylococcus_aureus_ST228_15532__.RAST.CDS.1932.
- 2 Phosphatidylglycerol (13-methyltetradecanoyl, iso-C15) <=> cardiolipin (13-methyl-tetradecanoyl, iso-C15) + Glycerol in the cytosol. isopentadecanoyl-cardiolipin synthase (EC 2.7.8.-), encoded by Staphylococcus_aureus_ST228_15532__.RAST.CDS.1191 or Staphylococcus_aureus_ST228_15532__.RAST.CDS.1932.
- 2 Phosphatidylglycerol (14-methylpentadecanoyl, iso-C16) <=> cardiolipin (14-methyl-pentadecanoyl, iso-C16) + Glycerol in the cytosol. isohexadecanoyl-cardiolipin synthase (EC 2.7.8.-), encoded by Staphylococcus_aureus_ST228_15532__.RAST.CDS.1932 or Staphylococcus_aureus_ST228_15532__.RAST.CDS.1191.
- 2 Phosphatidylglycerol (15-methyl-hexadecanoyl, iso-C17) <=> cardiolipin (15-methyl-hexadecanoyl, iso-C17) + Glycerol in the cytosol. isoheptadecanoyl-cardiolipin synthase (EC 2.7.8.-), encoded by Staphylococcus_aureus_ST228_15532__.RAST.CDS.1191 or Staphylococcus_aureus_ST228_15532__.RAST.CDS.1932.
- ATP + Glycerol => ADP + Glycerol 3-phosphate + proton in the cytosol. Glycerol Kinase (EC 2.7.1.30), encoded by Staphylococcus_aureus_ST228_15532__.RAST.CDS.1169.
- Dodecanoyl-ACP (n-C12:0ACP) + Glycerol 3-phosphate => 1-acyl-sn-glycerol 3-phosphate(2-) + acyl carrier protein in the cytosol. glycerol-3-phosphate acyltransferase (C12:0) (EC 2.3.1.15), encoded by Staphylococcus_aureus_ST228_15532__.RAST.CDS.1099 and Staphylococcus_aureus_ST228_15532__.RAST.CDS.1225.
- 1-acyl-sn-glycerol 3-phosphate(2-) + Dodecanoyl-ACP (n-C12:0ACP) => acyl carrier protein + 1,2-didodecanoyl-sn-glycerol 3-phosphate in the cytosol. 1-tetradecanoyl-sn-glycerol 3-phosphate O-acyltransferase (n-C12:0) (EC 2.3.1.51), encoded by Staphylococcus_aureus_ST228_15532__.RAST.CDS.1600.
- CTP + proton + 1,2-didodecanoyl-sn-glycerol 3-phosphate => CDP-1,2-didodecanoylglycerol + Diphosphate in the cytosol. CDP-diacylglycerol synthetase (n-C12:0) (EC 2.7.7.41), encoded by Staphylococcus_aureus_ST228_15532__.RAST.CDS.1131.
- CDP-1,2-didodecanoylglycerol + Glycerol 3-phosphate => CMP + proton + Phosphatidylglycerophosphate (didodecanoyl, n-C12:0) in the cytosol. Phosphatidylglycerol synthase (n-C12:0) (EC 2.7.8.5), encoded by Staphylococcus_aureus_ST228_15532__.RAST.CDS.1153.
- 1-acyl-sn-glycerol 3-phosphate(2-) + Water => laurate + Glycerol 3-phosphate + proton in the cytosol. Lysophospholipase L1 (2-acylglycerophosphotidate, n-C12:0) (EC 3.1.1.5), encoded by Staphylococcus_aureus_ST228_15532__.RAST.CDS.1171 or Staphylococcus_aureus_ST228_15532__.RAST.CDS.1636.
- Glycerol 3-phosphate + Myristoyl-ACP (n-C14:0ACP) => 1-tetradecanoyl-sn-glycerol 3-phosphate + acyl carrier protein in the cytosol. glycerol-3-phosphate acyltransferase (C14:0) (EC 2.3.1.15), encoded by Staphylococcus_aureus_ST228_15532__.RAST.CDS.1099 and Staphylococcus_aureus_ST228_15532__.RAST.CDS.1225.
- 1-tetradecanoyl-sn-glycerol 3-phosphate + Myristoyl-ACP (n-C14:0ACP) => acyl carrier protein + 1,2-ditetradecanoyl-sn-glycerol 3-phosphate in the cytosol. 1-tetradecanoyl-sn-glycerol 3-phosphate O-acyltransferase (n-C14:0) (EC 2.3.1.51), encoded by Staphylococcus_aureus_ST228_15532__.RAST.CDS.1600.
- 1-tetradecanoyl-sn-glycerol 3-phosphate + Water => Glycerol 3-phosphate + proton + tetradecanoate (n-C14:0) in the cytosol. Lysophospholipase L1 (2-acylglycerophosphotidate, n-C14:0) (EC 3.1.1.5), encoded by Staphylococcus_aureus_ST228_15532__.RAST.CDS.1636 or Staphylococcus_aureus_ST228_15532__.RAST.CDS.1171.
- Glycerol 3-phosphate + cis-tetradec-7-enoyl-[acyl-carrier protein] (n-C14:1) => 1-tetradec-7-enoyl-sn-glycerol 3-phosphate + acyl carrier protein in the cytosol. glycerol-3-phosphate acyltransferase (C14:1) (EC 2.3.1.15), encoded by Staphylococcus_aureus_ST228_15532__.RAST.CDS.1099 and Staphylococcus_aureus_ST228_15532__.RAST.CDS.1225.
- 1-tetradec-7-enoyl-sn-glycerol 3-phosphate + cis-tetradec-7-enoyl-[acyl-carrier protein] (n-C14:1) => acyl carrier protein + 1,2-ditetradec-7-enoyl-sn-glycerol 3-phosphate in the cytosol. 1-tetradec-7-enoyl-sn-glycerol 3-phosphate O-acyltransferase (n-C14:1) (EC 2.3.1.51), encoded by Staphylococcus_aureus_ST228_15532__.RAST.CDS.1600.
- CTP + proton + 1,2-ditetradec-7-enoyl-sn-glycerol 3-phosphate => CDP-1,2-ditetradec-7-enoylglycerol + Diphosphate in the cytosol. CDP-diacylglycerol synthetase (n-C14:1) (EC 2.7.7.41), encoded by Staphylococcus_aureus_ST228_15532__.RAST.CDS.1131.
- CDP-1,2-ditetradec-7-enoylglycerol + Glycerol 3-phosphate => CMP + proton + Phosphatidylglycerophosphate (ditetradec-7-enoyl, n-C14:1) in the cytosol. Phosphatidylglycerol synthase (n-C14:1) (EC 2.7.8.5), encoded by Staphylococcus_aureus_ST228_15532__.RAST.CDS.1153.
- 1-tetradec-7-enoyl-sn-glycerol 3-phosphate + Water => Glycerol 3-phosphate + proton + tetradecenoate (n-C14:1) in the cytosol. Lysophospholipase L1 (2-acylglycerophosphotidate, n-C14:1) (EC 3.1.1.5), encoded by Staphylococcus_aureus_ST228_15532__.RAST.CDS.1171 or Staphylococcus_aureus_ST228_15532__.RAST.CDS.1636.
- Glycerol 3-phosphate + Palmitoyl-ACP (n-C16:0ACP) => 1-hexadecanoyl-sn-glycerol 3-phosphate + acyl carrier protein in the cytosol. glycerol-3-phosphate acyltransferase (C16:0) (EC 2.3.1.15), encoded by Staphylococcus_aureus_ST228_15532__.RAST.CDS.1225 and Staphylococcus_aureus_ST228_15532__.RAST.CDS.1099.
- 1-hexadecanoyl-sn-glycerol 3-phosphate + Palmitoyl-CoA (n-C16:0CoA) => Coenzyme A + 1,2-dihexadecanoyl-sn-glycerol 3-phosphate in the cytosol. palmitoyl-1-acylglycerol-3-phosphate O-acyltransferase (EC 2.3.1.51), encoded by Staphylococcus_aureus_ST228_15532__.RAST.CDS.1600.
- CTP + proton + 1,2-dihexadecanoyl-sn-glycerol 3-phosphate => CDP-1,2-dihexadecanoylglycerol + Diphosphate in the cytosol. CDP-diacylglycerol synthetase (n-C16:0) (EC 2.7.7.41), encoded by Staphylococcus_aureus_ST228_15532__.RAST.CDS.1131.
- CDP-1,2-dihexadecanoylglycerol + Glycerol 3-phosphate => CMP + proton + Phosphatidylglycerophosphate (dihexadecanoyl, n-C16:0) in the cytosol. Phosphatidylglycerol synthase (n-C16:0) (EC 2.7.8.5), encoded by Staphylococcus_aureus_ST228_15532__.RAST.CDS.1153.
- 1-hexadecanoyl-sn-glycerol 3-phosphate + Palmitoyl-ACP (n-C16:0ACP) => acyl carrier protein + 1,2-dihexadecanoyl-sn-glycerol 3-phosphate in the cytosol. 1-hexadecanoyl-sn-glycerol 3-phosphate O-acyltransferase (n-C16:0) (EC 2.3.1.51), encoded by Staphylococcus_aureus_ST228_15532__.RAST.CDS.1600.
- 1-hexadecanoyl-sn-glycerol 3-phosphate + Water => Glycerol 3-phosphate + proton + Hexadecanoate (n-C16:0) in the cytosol. Lysophospholipase L1 (2-acylglycerophosphotidate, n-C16:0) (EC 3.1.1.5), encoded by Staphylococcus_aureus_ST228_15532__.RAST.CDS.1636 or Staphylococcus_aureus_ST228_15532__.RAST.CDS.1171.
- Glycerol 3-phosphate + cis-hexadec-9-enoyl-[acyl-carrier protein] (n-C16:1) => 1-hexadec-9-enoyl-sn-glycerol 3-phosphate + acyl carrier protein in the cytosol. glycerol-3-phosphate acyltransferase (C16:1) (EC 2.3.1.15), encoded by Staphylococcus_aureus_ST228_15532__.RAST.CDS.1099 and Staphylococcus_aureus_ST228_15532__.RAST.CDS.1225.
- 1-hexadec-9-enoyl-sn-glycerol 3-phosphate + cis-hexadec-9-enoyl-[acyl-carrier protein] (n-C16:1) => acyl carrier protein + 1,2-dihexadec-9-enoyl-sn-glycerol 3-phosphate in the cytosol. 1-hexadec-7-enoyl-sn-glycerol 3-phosphate O-acyltransferase (n-C16:1) (EC 2.3.1.51), encoded by Staphylococcus_aureus_ST228_15532__.RAST.CDS.1600.
- CTP + proton + 1,2-dihexadec-9-enoyl-sn-glycerol 3-phosphate => CDP-1,2-dihexadec-9-enoylglycerol + Diphosphate in the cytosol. CDP-diacylglycerol synthetase (n-C16:1) (EC 2.7.7.41), encoded by Staphylococcus_aureus_ST228_15532__.RAST.CDS.1131.
- CDP-1,2-dihexadec-9-enoylglycerol + Glycerol 3-phosphate => CMP + proton + Phosphatidylglycerophosphate (dihexadec-9-enoyl, n-C16:1) in the cytosol. Phosphatidylglycerol synthase (n-C16:1) (EC 2.7.8.5), encoded by Staphylococcus_aureus_ST228_15532__.RAST.CDS.1153.
- 1-hexadec-9-enoyl-sn-glycerol 3-phosphate + Water => Glycerol 3-phosphate + proton + Hexadecenoate (n-C16:1) in the cytosol. Lysophospholipase L1 (2-acylglycerophosphotidate, n-C16:1) (EC 3.1.1.5), encoded by Staphylococcus_aureus_ST228_15532__.RAST.CDS.1636 or Staphylococcus_aureus_ST228_15532__.RAST.CDS.1171.
- Glycerol 3-phosphate + Octadecanoyl-ACP (n-C18:0ACP) => 1-octadecanoyl-sn-glycerol 3-phosphate + acyl carrier protein in the cytosol. glycerol-3-phosphate acyltransferase (C18:0) (EC 2.3.1.15), encoded by Staphylococcus_aureus_ST228_15532__.RAST.CDS.1225 and Staphylococcus_aureus_ST228_15532__.RAST.CDS.1099.
- 1-octadecanoyl-sn-glycerol 3-phosphate + Octadecanoyl-ACP (n-C18:0ACP) => acyl carrier protein + 1,2-dioctadecanoyl-sn-glycerol 3-phosphate in the cytosol. 1-octadecanoyl-sn-glycerol 3-phosphate O-acyltransferase (n-C18:0) (EC 2.3.1.51), encoded by Staphylococcus_aureus_ST228_15532__.RAST.CDS.1600.
- 1-octadecanoyl-sn-glycerol 3-phosphate + Water => Glycerol 3-phosphate + proton + octadecanoate (n-C18:0) in the cytosol. Lysophospholipase L1 (2-acylglycerophosphotidate, n-C18:0) (EC 3.1.1.5), encoded by Staphylococcus_aureus_ST228_15532__.RAST.CDS.1171 or Staphylococcus_aureus_ST228_15532__.RAST.CDS.1636.
- Glycerol 3-phosphate + cis-octadec-11-enoyl-[acyl-carrier protein] (n-C18:1) => 1-octadec-11-enoyl-sn-glycerol 3-phosphate + acyl carrier protein in the cytosol. glycerol-3-phosphate acyltransferase (C18:1) (EC 2.3.1.15), encoded by Staphylococcus_aureus_ST228_15532__.RAST.CDS.1099 and Staphylococcus_aureus_ST228_15532__.RAST.CDS.1225.
- 1-octadec-11-enoyl-sn-glycerol 3-phosphate + cis-octadec-11-enoyl-[acyl-carrier protein] (n-C18:1) => acyl carrier protein + 1,2-dioctadec-11-enoyl-sn-glycerol 3-phosphate in the cytosol. 1-octadec-7-enoyl-sn-glycerol 3-phosphate O-acyltransferase (n-C18:1) (EC 2.3.1.51), encoded by Staphylococcus_aureus_ST228_15532__.RAST.CDS.1600.
- CTP + proton + 1,2-dioctadec-11-enoyl-sn-glycerol 3-phosphate => CDP-1,2-dioctadec-11-enoylglycerol + Diphosphate in the cytosol. CDP-diacylglycerol synthetase (n-C18:1) (EC 2.7.7.41), encoded by Staphylococcus_aureus_ST228_15532__.RAST.CDS.1131.
- CDP-1,2-dioctadec-11-enoylglycerol + Glycerol 3-phosphate => CMP + proton + Phosphatidylglycerophosphate (dioctadec-11-enoyl, n-C18:1) in the cytosol. Phosphatidylglycerol synthase (n-C18:1) (EC 2.7.8.5), encoded by Staphylococcus_aureus_ST228_15532__.RAST.CDS.1153.
- 1-octadec-11-enoyl-sn-glycerol 3-phosphate + Water => Glycerol 3-phosphate + proton + octadecenoate (n-C18:1) in the cytosol. Lysophospholipase L1 (2-acylglycerophosphotidate, n-C18:1) (EC 3.1.1.5), encoded by Staphylococcus_aureus_ST228_15532__.RAST.CDS.1171 or Staphylococcus_aureus_ST228_15532__.RAST.CDS.1636.
- fa4coa,Anteiso-C15:0 CoA Anteisopentadecanoyl-CoA + Glycerol 3-phosphate + proton => 1-anteisopentadecanoyl-sn-glycerol 3-phosphate (12-methyl-tetradecanoyl, anteiso-C15) + Coenzyme A in the cytosol. anteisopentadecanoyl-glycerol-3-phosphate O-acyltransferase (EC 2.3.1.15), encoded by Staphylococcus_aureus_ST228_15532__.RAST.CDS.1099 and Staphylococcus_aureus_ST228_15532__.RAST.CDS.1225.
- 1-anteisopentadecanoyl-sn-glycerol 3-phosphate (12-methyl-tetradecanoyl, anteiso-C15) + fa4coa,Anteiso-C15:0 CoA Anteisopentadecanoyl-CoA => Coenzyme A + proton + 1,2-dianteisopentadecanoyl-sn-glycerol 3-phosphate (12-methyl-tetradecanoyl, anteiso-C15) in the cytosol. anteisopentadecanoyl-1-acylglycerol-3-phosphate O-acyltransferase (EC 2.3.1.51), encoded by Staphylococcus_aureus_ST228_15532__.RAST.CDS.1600.
- CTP + proton + 1,2-dianteisopentadecanoyl-sn-glycerol 3-phosphate (12-methyl-tetradecanoyl, anteiso-C15) => CDP-1,2-dianteisopentadecanoylglycerol (12-methyl-tetradecanoyl, anteiso-C15) + Diphosphate in the cytosol. anteisopentadecanoyl-phosphatidate cytidylyltransferase (EC 2.7.7.41), encoded by Staphylococcus_aureus_ST228_15532__.RAST.CDS.1131.
- CDP-1,2-dianteisopentadecanoylglycerol (12-methyl-tetradecanoyl, anteiso-C15) + Glycerol 3-phosphate => CMP + proton + Phosphatidylglycerophosphate (12-methyl-tetradecanoyl, anteiso-C15) in the cytosol. anteisopentadecanoyl-CDPdiacylglycerolsn-glycerol-3-phosphate 3-phosphatidyltransferase (EC 2.7.8.5), encoded by Staphylococcus_aureus_ST228_15532__.RAST.CDS.1153.
- fa12coa,Anteiso-C17:0 CoA Anteisoheptadecanoyl-CoA + Glycerol 3-phosphate => 1-anteisoheptadecanoyl-sn-glycerol 3-phosphate (14-methyl-hexadecanoyl, anteiso-C17) + Coenzyme A in the cytosol. anteisoheptadecanoyl-glycerol-3-phosphate O-acyltransferase (EC 2.3.1.15), encoded by Staphylococcus_aureus_ST228_15532__.RAST.CDS.1099 and Staphylococcus_aureus_ST228_15532__.RAST.CDS.1225.
- 1-anteisoheptadecanoyl-sn-glycerol 3-phosphate (14-methyl-hexadecanoyl, anteiso-C17) + fa12coa,Anteiso-C17:0 CoA Anteisoheptadecanoyl-CoA => Coenzyme A + 1,2-dianteisoheptadecanoyl-sn-glycerol 3-phosphate (14-methyl-hexadecanoyl, anteiso-C17) in the cytosol. anteisoheptadecanoyl-1-acylglycerol-3-phosphate O-acyltransferase (EC 2.3.1.51), encoded by Staphylococcus_aureus_ST228_15532__.RAST.CDS.1600.
- CTP + proton + 1,2-dianteisoheptadecanoyl-sn-glycerol 3-phosphate (14-methyl-hexadecanoyl, anteiso-C17) => CDP-1,2-dianteisoheptadecanoylglycerol (14-methyl-hexadecanoyl, anteiso-C17) + Diphosphate in the cytosol. anteisoheptadecanoyl-phosphatidate cytidylyltransferase (EC 2.7.7.41), encoded by Staphylococcus_aureus_ST228_15532__.RAST.CDS.1131.
- CDP-1,2-dianteisoheptadecanoylglycerol (14-methyl-hexadecanoyl, anteiso-C17) + Glycerol 3-phosphate => CMP + proton + Phosphatidylglycerophosphate (14-methyl-hexadecanoyl, anteiso-C17) in the cytosol. anteisoheptadecanoyl-CDPdiacylglycerolsn-glycerol-3-phosphate 3-phosphatidyltransferase (EC 2.7.8.5), encoded by Staphylococcus_aureus_ST228_15532__.RAST.CDS.1153.
- Water + Phosphatidylglycerophosphate (14-methyl-hexadecanoyl, anteiso-C17) => Phosphatidylglycerol (14-methyl-hexadecanoyl, anteiso-C17) + hydrogenphosphate in the cytosol. anteisoheptadecanoyl-Phosphatidylglycerophosphate phosphohydrolase (EC 3.1.3.27), no gene assigned.
- CDP-1,2-dianteisoheptadecanoylglycerol (14-methyl-hexadecanoyl, anteiso-C17) + L-serine => CMP + proton + Phosphatidylserine (14-methyl-hexadecanoyl, anteiso-C17) in the cytosol. anteisoheptadecanoyl-CDPdiacylglycerol-serine O-phosphatidyltransferase (EC 2.7.8.8), no gene assigned.
- proton + Phosphatidylserine (14-methyl-hexadecanoyl, anteiso-C17) => Carbon dioxide + Phosphatidylethanolamine (14-methyl-hexadecanoyl, anteiso-C17) in the cytosol. anteisoheptadecanoyl-phosphatidylserine decarboxylase (EC 4.1.1.65), no gene assigned.
- Glycerol 3-phosphate + proton + fa1coa,Iso-C14:0 CoA Isotetradecanoyl-CoA => 1-isotetradecanoyl-sn-glycerol 3-phosphate (12-methyl-tridecanoyl, iso-C14) + Coenzyme A in the cytosol. isotetradecanoyl-glycerol-3-phosphate O-acyltransferase (EC 2.3.1.15), encoded by Staphylococcus_aureus_ST228_15532__.RAST.CDS.1225 and Staphylococcus_aureus_ST228_15532__.RAST.CDS.1099.
- 1-isotetradecanoyl-sn-glycerol 3-phosphate (12-methyl-tridecanoyl, iso-C14) + fa1coa,Iso-C14:0 CoA Isotetradecanoyl-CoA => Coenzyme A + proton + 1,2-diisotetradecanoyl-sn-glycerol 3-phosphate (12-methyl-tridecanoyl, iso-C14) in the cytosol. isotetradecanoyl-1-acylglycerol-3-phosphate O-acyltransferase (EC 2.3.1.51), encoded by Staphylococcus_aureus_ST228_15532__.RAST.CDS.1600.
- CTP + proton + 1,2-diisotetradecanoyl-sn-glycerol 3-phosphate (12-methyl-tridecanoyl, iso-C14) => CDP-1,2-diisotetradecanoylglycerol (12-methyl-tridecanoyl, iso-C14) + Diphosphate in the cytosol. isotetradecanoyl-phosphatidate cytidylyltransferase (EC 2.7.7.41), encoded by Staphylococcus_aureus_ST228_15532__.RAST.CDS.1131.
- CDP-1,2-diisotetradecanoylglycerol (12-methyl-tridecanoyl, iso-C14) + Glycerol 3-phosphate => CMP + proton + Phosphatidylglycerophosphate (12-methyltridecanoyl, iso-C14) in the cytosol. isotetradecanoyl-CDPdiacylglycerolsn-glycerol-3-phosphate 3-phosphatidyltransferase (EC 2.7.8.5), encoded by Staphylococcus_aureus_ST228_15532__.RAST.CDS.1153.
- Glycerol 3-phosphate + proton + fa3coa,Iso-C15:0 CoA Isopentadecanoyl-CoA => 1-isopentadecanoyl-sn-glycerol 3-phosphate (13-methyl-tetradecanoyl, iso-C15) + Coenzyme A in the cytosol. isopentadecanoyl-glycerol-3-phosphate O-acyltransferase (EC 2.3.1.15), encoded by Staphylococcus_aureus_ST228_15532__.RAST.CDS.1225 and Staphylococcus_aureus_ST228_15532__.RAST.CDS.1099.
- 1-isopentadecanoyl-sn-glycerol 3-phosphate (13-methyl-tetradecanoyl, iso-C15) + fa3coa,Iso-C15:0 CoA Isopentadecanoyl-CoA => Coenzyme A + proton + 1,2-diisopentadecanoyl-sn-glycerol 3-phosphate (13-methyl-tetradecanoyl, iso-C15) in the cytosol. isopentadecanoyl-1-acylglycerol-3-phosphate O-acyltransferase (EC 2.3.1.51), encoded by Staphylococcus_aureus_ST228_15532__.RAST.CDS.1600.